A KEGG organism pathway
Organism: Methylobacterium sp. CLZ (Prokaryotes > Bacteria > Alphaproteobacteria > Methylobacterium)
Genes are placed on KEGG's reference pathway by orthology. The organism may not use every step.
Only part of this genome's gene assignments is listed here.

## Reaction sequence 1 (genes listed for only part of it)
(1) Uroporphyrinogen III => Precorrin 2. 2 S-Adenosyl-L-methionine + Uroporphyrinogen III <=> 2 S-Adenosyl-L-homocysteine + Precorrin 2 (R03194, EC 2.1.1.107). Catalysed by uroporphyrin-III C-methyltransferase / precorrin-2 dehydrogenase / sirohydrochlorin ferrochelatase: cobA (CLZ_14875).
(2) Precorrin 2 => Precorrin 3A. S-Adenosyl-L-methionine + Precorrin 2 <=> S-Adenosyl-L-homocysteine + Precorrin 3A + H+ (R03948, EC 2.1.1.130). Catalysed by precorrin-2/cobalt-factor-2 C20-methyltransferase: CLZ_06525.
(3) Precorrin 3A => Precorrin 3B. Precorrin 3A + Oxygen + NADH + H+ <=> Precorrin 3B + NAD+ + H2O (R05217, EC 1.14.13.83). Catalysed by precorrin-3B synthase: cobG (CLZ_06535).
(4) Precorrin 3B => Precorrin 4. S-Adenosyl-L-methionine + Precorrin 3B <=> S-Adenosyl-L-homocysteine + Precorrin 4 (R05180, EC 2.1.1.131). Catalysed by precorrin-3B C17-methyltransferase / cobalt-factor III methyltransferase: cobJ (CLZ_06520).
(5) Precorrin 4 => Precorrin 5. S-Adenosyl-L-methionine + Precorrin 4 <=> S-Adenosyl-L-homocysteine + Precorrin 5 (R05181, EC 2.1.1.133). Catalysed by precorrin-4/cobalt-precorrin-4 C11-methyltransferase: cobM (CLZ_04585).
(6) Precorrin 5 => Precorrin 6X. Precorrin 6X + Acetate + S-Adenosyl-L-homocysteine <=> Precorrin 5 + S-Adenosyl-L-methionine + H2O (R05219, EC 2.1.1.152). Catalysed by precorrin-6A synthase: CLZ_15635.
(7) Precorrin 6X => Precorrin 6Y. Precorrin 6Y + NADP+ <=> Precorrin 6X + NADPH + H+ (R05150, EC 1.3.1.54). Catalysed by precorrin-6A/cobalt-precorrin-6A reductase: CLZ_23690.
(8) Precorrin 6Y => Precorrin 8X. 2 S-Adenosyl-L-methionine + Precorrin 6Y <=> 2 S-Adenosyl-L-homocysteine + Precorrin 8X + CO2 (R05149, EC 2.1.1.132). Catalysed by precorrin-6B C5,15-methyltransferase / cobalt-precorrin-6B C5,C15-methyltransferase: cbiE (CLZ_04565).
(9) Precorrin 8X => Hydrogenobyrinate. Reaction R05177.
(10) Hydrogenobyrinate => Hydrogenobyrinate a,c diamide. Hydrogenobyrinate + 2 L-Glutamine + 2 ATP + 2 H2O <=> Hydrogenobyrinate a,c diamide + 2 Orthophosphate + 2 L-Glutamate + 2 ADP (R05224, EC 6.3.5.9). Catalysed by cobyrinic acid a,c-diamide synthase: CLZ_04590.
(11) Hydrogenobyrinate a,c diamide => Cob(II)yrinate a,c diamide. Hydrogenobyrinate a,c diamide + Cobalt ion + ATP + H2O <=> Cob(II)yrinate a,c diamide + Orthophosphate + ADP + H+ (R05227, EC 6.6.1.2). Catalysed by cobaltochelatase CobN: cobN (CLZ_06540); cobaltochelatase CobS: cobS (CLZ_14905); cobaltochelatase CobT: cobT (CLZ_14900).

## Reaction sequence 2 (genes listed for only part of it)
(1) Uroporphyrinogen III => Precorrin 2. Reaction R03194 (cobA), as in step 1 of reaction sequence 1.
(2) Precorrin 2 => Sirohydrochlorin. Precorrin 2 + NAD+ <=> Sirohydrochlorin + NADH + H+ (R03947, EC 1.3.1.76). Catalysed by uroporphyrin-III C-methyltransferase / precorrin-2 dehydrogenase / sirohydrochlorin ferrochelatase: cobA.
(3) Sirohydrochlorin => Cobalt-sirohydrochlorin. Reaction R05807.
(4) Cobalt-sirohydrochlorin => Cobalt-factor III. Cobalt-sirohydrochlorin + S-Adenosyl-L-methionine <=> Cobalt-factor III + S-Adenosyl-L-homocysteine (R05808, EC 2.1.1.151). Catalysed by precorrin-2/cobalt-factor-2 C20-methyltransferase: CLZ_06525.
(5) Cobalt-factor III => Cobalt-precorrin 4. S-Adenosyl-L-methionine + Cobalt-factor III + Reduced acceptor <=> S-Adenosyl-L-homocysteine + Cobalt-precorrin 4 + Acceptor (R11580, EC 2.1.1.272). Catalysed by precorrin-3B C17-methyltransferase / cobalt-factor III methyltransferase: cobJ.
(6) Cobalt-precorrin 4 => Cobalt-precorrin 5A. Cobalt-precorrin 4 + S-Adenosyl-L-methionine <=> Cobalt-precorrin 5A + S-Adenosyl-L-homocysteine (R05810, EC 2.1.1.271). Catalysed by precorrin-4/cobalt-precorrin-4 C11-methyltransferase: cobM.
(7) Cobalt-precorrin 5A => Cobalt-precorrin 5B. Cobalt-precorrin 5A + H2O <=> Cobalt-precorrin 5B + Acetaldehyde (R07772, EC 3.7.1.12). Catalysed by cobalt-precorrin 5A hydrolase: CLZ_04570.
(8) Cobalt-precorrin 5B => Cobalt-precorrin 6. Reaction R07773.
(9) Cobalt-precorrin 6 => Cobalt-dihydro-precorrin 6. Cobalt-precorrin 6 + NADH + H+ <=> Cobalt-dihydro-precorrin 6 + NAD+ (R05812, EC 1.3.1.106). Catalysed by precorrin-6A/cobalt-precorrin-6A reductase: CLZ_23690.
(10) Cobalt-dihydro-precorrin 6 => Cobalt-precorrin 7. Cobalt-dihydro-precorrin 6 + S-Adenosyl-L-methionine <=> Cobalt-precorrin 7 + S-Adenosyl-L-homocysteine + CO2 (R07774, EC 2.1.1.196). Catalysed by precorrin-6B C5,15-methyltransferase / cobalt-precorrin-6B C5,C15-methyltransferase: cbiE.
(11) Cobalt-precorrin 7 => Cobalt-precorrin 8. Cobalt-precorrin 7 + S-Adenosyl-L-methionine <=> Cobalt-precorrin 8 + S-Adenosyl-L-homocysteine (R07775, EC 2.1.1.289). Catalysed by precorrin-6B C5,15-methyltransferase / cobalt-precorrin-6B C5,C15-methyltransferase: cbiE.
(12) Cobalt-precorrin 8 => Cobyrinate. Reaction R05814.
(13) Cobyrinate => Cob(II)yrinate a,c diamide. Cobyrinate + 2 L-Glutamine + 2 ATP + 2 H2O <=> Cob(II)yrinate a,c diamide + 2 L-Glutamate + 2 ADP + 2 Orthophosphate (R05815, EC 6.3.5.11). Catalysed by cobyrinic acid a,c-diamide synthase: CLZ_04590.

## Reaction sequence 3 (genes listed for only part of it)
(1) Cob(II)yrinate a,c diamide => Adenosyl cobyrinate a,c diamide. 2 ATP + 2 Cob(II)yrinate a,c diamide + [Reduced NADPH---hemoprotein reductase] <=> 2 Triphosphate + 2 Adenosyl cobyrinate a,c diamide + [Oxidized NADPH---hemoprotein reductase] (R12184, EC 2.5.1.17). Catalysed by cob(I)alamin adenosyltransferase: CLZ_07910; cob(I)alamin adenosyltransferase: cobO (CLZ_06575).
(2) Adenosyl cobyrinate a,c diamide => Adenosyl cobyrinate hexaamide. Adenosyl cobyrinate a,c diamide + 4 L-Glutamine + 4 ATP + 4 H2O <=> Adenosyl cobyrinate hexaamide + 4 L-Glutamate + 4 Orthophosphate + 4 ADP (R05225, EC 6.3.5.10). Catalysed by adenosylcobyric acid synthase: CLZ_23695.
(3) Adenosyl cobyrinate hexaamide => Adenosyl cobinamide. ATP + Adenosyl cobyrinate hexaamide + (R)-1-Aminopropan-2-ol <=> ADP + Orthophosphate + Adenosyl cobinamide (R07302, EC 6.3.1.10). Catalysed by cobalamin biosynthesis protein CobC: CLZ_23710; adenosylcobinamide-phosphate synthase: cobD (CLZ_23705).
(4) Adenosyl cobinamide => Adenosyl cobinamide phosphate. Adenosyl cobinamide + ATP <=> Adenosyl cobinamide phosphate + ADP (R05221, EC 2.7.1.156). Catalysed by adenosylcobinamide kinase / adenosylcobinamide-phosphate guanylyltransferase: cobU (CLZ_06570). Alternatively: Adenosyl cobinamide + GTP <=> Adenosyl cobinamide phosphate + GDP (R06558, EC 2.7.1.156). Catalysed by adenosylcobinamide kinase / adenosylcobinamide-phosphate guanylyltransferase: cobU.
  Alternative to steps 3-4: Adenosyl cobyrinate hexaamide => Adenosyl cobinamide phosphate. Adenosyl cobyrinate hexaamide + D-1-Aminopropan-2-ol O-phosphate + ATP <=> Adenosyl cobinamide phosphate + ADP + Orthophosphate (R06529, EC 6.3.1.10). Catalysed by cobalamin biosynthesis protein CobC: CLZ_23710; adenosylcobinamide-phosphate synthase: cobD.
(5) Adenosyl cobinamide phosphate => Adenosine-GDP-cobinamide. Adenosyl cobinamide phosphate + GTP <=> Adenosine-GDP-cobinamide + Diphosphate (R05222, EC 2.7.7.62). Catalysed by adenosylcobinamide kinase / adenosylcobinamide-phosphate guanylyltransferase: cobU.
(6) New starting compound: Dimethylbenzimidazole => N1-(5-Phospho-alpha-D-ribosyl)-5,6-dimethylbenzimidazole. Nicotinate D-ribonucleotide + Dimethylbenzimidazole <=> Nicotinate + N1-(5-Phospho-alpha-D-ribosyl)-5,6-dimethylbenzimidazole + H+ (R04148, EC 2.4.2.21). Catalysed by nicotinate-nucleotide--dimethylbenzimidazole phosphoribosyltransferase: cobT (CLZ_03870).
(7) N1-(5-Phospho-alpha-D-ribosyl)-5,6-dimethylbenzimidazole => alpha-Ribazole. Reaction R04594.
(8) Adenosine-GDP-cobinamide + alpha-Ribazole => Cobamide coenzyme. Cobamide coenzyme + GMP <=> Adenosine-GDP-cobinamide + alpha-Ribazole (R05223, EC 2.7.8.26). Catalysed by adenosylcobinamide-GDP ribazoletransferase: cobS (CLZ_03865).

## Reaction sequence 4 (genes listed for only part of it)
(1) L-Glutamate => L-Glutamyl-tRNA(Glu). Reaction R05578.
(2) L-Glutamyl-tRNA(Glu) => (S)-4-Amino-5-oxopentanoate. Reaction R04109.
(3) (S)-4-Amino-5-oxopentanoate => 5-Aminolevulinate. Reaction R02272.
(4) 5-Aminolevulinate => Porphobilinogen. 2 5-Aminolevulinate <=> Porphobilinogen + 2 H2O (R00036, EC 4.2.1.24). Catalysed by porphobilinogen synthase: hemB (CLZ_20970).
(5) Porphobilinogen => Hydroxymethylbilane. 4 Porphobilinogen + H2O <=> Hydroxymethylbilane + 4 Ammonia (R00084, EC 2.5.1.61). Catalysed by hydroxymethylbilane synthase: hemC (CLZ_24330).
(6) Hydroxymethylbilane => Uroporphyrinogen III. Hydroxymethylbilane <=> Uroporphyrinogen III + H2O (R03165, EC 4.2.1.75). Catalysed by uroporphyrinogen-III synthase: CLZ_03195.
(7) Uroporphyrinogen III => Coproporphyrinogen III. Uroporphyrinogen III <=> Coproporphyrinogen III + 4 CO2 (R03197, EC 4.1.1.37). Catalysed by uroporphyrinogen decarboxylase: CLZ_06825.
(8) Coproporphyrinogen III => Protoporphyrinogen IX. Coproporphyrinogen III + Oxygen <=> Protoporphyrinogen IX + 2 CO2 + 2 H2O (R03220, EC 1.3.3.3). Catalysed by coproporphyrinogen III oxidase: hemF (CLZ_02895). Alternatively: Coproporphyrinogen III + 2 S-Adenosyl-L-methionine <=> Protoporphyrinogen IX + 2 CO2 + 2 L-Methionine + 2 5'-Deoxyadenosine (R06895, EC 1.3.98.3). Catalysed by oxygen-independent coproporphyrinogen III oxidase: hemN (CLZ_01825).
(9) Protoporphyrinogen IX => Protoporphyrin. Protoporphyrinogen IX + 3 Acceptor <=> Protoporphyrin + 3 Reduced acceptor (R12605, EC 1.3.99.-). Catalysed by protoporphyrinogen IX oxidase: hemJ (CLZ_06830).
(10) Protoporphyrin => Heme. Protoporphyrin + Fe2+ <=> Heme + 2 H+ (R00310, EC 4.98.1.1). Catalysed by protoporphyrin/coproporphyrin ferrochelatase: CLZ_06710.

## Further reactions
  Coproporphyrin III => Fe-coproporphyrin III. Fe-coproporphyrin III + 2 H+ <=> Coproporphyrin III + Fe2+ (R11329, EC 4.99.1.9). Catalysed by protoporphyrin/coproporphyrin ferrochelatase: CLZ_06710.
  Glycine => 5-Aminolevulinate. Succinyl-CoA + Glycine <=> 5-Aminolevulinate + CoA + CO2 (R00830, EC 2.3.1.37). Catalysed by 5-aminolevulinate synthase: hemA (CLZ_08840), hemA (CLZ_24105).
  Sirohydrochlorin => Siroheme. Siroheme + 2 H+ <=> Fe2+ + Sirohydrochlorin (R02864, EC 4.99.1.4). Catalysed by uroporphyrin-III C-methyltransferase / precorrin-2 dehydrogenase / sirohydrochlorin ferrochelatase: cobA.
  Cob(I)yrinate a,c diamide => Adenosyl cobyrinate a,c diamide. Cob(I)yrinate a,c diamide + ATP <=> Adenosyl cobyrinate a,c diamide + Triphosphate (R05220, EC 2.5.1.17). Catalysed by cob(I)alamin adenosyltransferase: CLZ_07910; cob(I)alamin adenosyltransferase: cobO.
  Uroporphyrinogen I => Coproporphyrinogen I. Uroporphyrinogen I <=> Coproporphyrinogen I + 4 CO2 (R04972, EC 4.1.1.37). Catalysed by uroporphyrinogen decarboxylase: CLZ_06825.
  Protoporphyrin => Magnesium protoporphyrin. ATP + Protoporphyrin + Magnesium cation + H2O <=> ADP + Orthophosphate + Magnesium protoporphyrin + 2 H+ (R03877, EC 6.6.1.1). Catalysed by magnesium chelatase subunit H: CLZ_24155; magnesium chelatase subunit D: CLZ_13785; magnesium chelatase subunit I: bchI (CLZ_11285).
  Magnesium protoporphyrin => Magnesium protoporphyrin monomethyl ester. S-Adenosyl-L-methionine + Magnesium protoporphyrin <=> S-Adenosyl-L-homocysteine + Magnesium protoporphyrin monomethyl ester (R04237, EC 2.1.1.11). Catalysed by magnesium-protoporphyrin O-methyltransferase: CLZ_24145.
  Magnesium protoporphyrin monomethyl ester => 13(1)-Hydroxy-magnesium-protoporphyrin IX 13-monomethyl ester. Magnesium protoporphyrin monomethyl ester + NADPH + H+ + Oxygen <=> 13(1)-Hydroxy-magnesium-protoporphyrin IX 13-monomethyl ester + NADP+ + H2O (R06265, EC 1.14.13.81). Catalysed by magnesium-protoporphyrin IX monomethyl ester (oxidative) cyclase: acsF (CLZ_24115).
  13(1)-Hydroxy-magnesium-protoporphyrin IX 13-monomethyl ester => 13(1)-Oxo-magnesium-protoporphyrin IX 13-monomethyl ester. 13(1)-Hydroxy-magnesium-protoporphyrin IX 13-monomethyl ester + NADPH + H+ + Oxygen <=> 13(1)-Oxo-magnesium-protoporphyrin IX 13-monomethyl ester + NADP+ + 2 H2O (R06266, EC 1.14.13.81). Catalysed by magnesium-protoporphyrin IX monomethyl ester (oxidative) cyclase: acsF.
  13(1)-Oxo-magnesium-protoporphyrin IX 13-monomethyl ester => Divinylprotochlorophyllide. 13(1)-Oxo-magnesium-protoporphyrin IX 13-monomethyl ester + NADPH + H+ + Oxygen <=> Divinylprotochlorophyllide + NADP+ + 2 H2O (R06267, EC 1.14.13.81). Catalysed by magnesium-protoporphyrin IX monomethyl ester (oxidative) cyclase: acsF.
  Chlorophyllide => Chlorophyll a. Chlorophyllide + Phytyl diphosphate <=> Chlorophyll a + Diphosphate (R06284, EC 2.5.1.62). Catalysed by chlorophyll/bacteriochlorophyll a synthase: chlG (CLZ_24185).
  Chlorophyllide => 3-Vinylbacteriochlorophyllide a. Chlorophyllide + 2 Reduced ferredoxin + ATP + H2O + 2 H+ <=> 3-Vinylbacteriochlorophyllide a + 2 Oxidized ferredoxin + ADP + Orthophosphate (R09053, EC 1.3.7.15). Catalysed by 3,8-divinyl chlorophyllide a/chlorophyllide a reductase subunit X: CLZ_12445; 3,8-divinyl chlorophyllide a/chlorophyllide a reductase subunit Y: bchY (CLZ_12450); 3,8-divinyl chlorophyllide a/chlorophyllide a reductase subunit Z: bchZ (CLZ_12455).
  3-Vinylbacteriochlorophyllide a => 3-Hydroxyethylbacteriochlorophyllide a. 3-Vinylbacteriochlorophyllide a + H2O <=> 3-Hydroxyethylbacteriochlorophyllide a (R09054, EC 4.2.1.165). Catalysed by 3-vinyl bacteriochlorophyllide hydratase: bchF (CLZ_24170).
  3-Hydroxyethylbacteriochlorophyllide a => Bacteriochlorophyllide a. 3-Hydroxyethylbacteriochlorophyllide a + NAD+ <=> Bacteriochlorophyllide a + NADH + H+ (R09055, EC 1.1.1.396). Catalysed by bacteriochlorophyllide a dehydrogenase: bchC (CLZ_12440).
  Bacteriochlorophyllide b => Geranylgeranyl bacteriochlorophyllide b. Bacteriochlorophyllide b + Geranylgeranyl diphosphate <=> Geranylgeranyl bacteriochlorophyllide b + Diphosphate (R11517, EC 2.5.1.133). Catalysed by chlorophyll/bacteriochlorophyll a synthase: chlG.
  Geranylgeranyl bacteriochlorophyllide b => Bacteriochlorophyll b. Geranylgeranyl bacteriochlorophyllide b + 3 NADPH + 3 H+ <=> Bacteriochlorophyll b + 3 NADP+ (R11518, EC 1.3.1.111). Catalysed by geranylgeranyl diphosphate/geranylgeranyl-bacteriochlorophyllide a reductase: CLZ_24195.
  Bacteriochlorophyllide a => Geranylgeranyl bacteriochlorophyllide a. Geranylgeranyl diphosphate + Bacteriochlorophyllide a <=> Geranylgeranyl bacteriochlorophyllide a + Diphosphate (R11514, EC 2.5.1.133). Catalysed by chlorophyll/bacteriochlorophyll a synthase: chlG.
  Geranylgeranyl bacteriochlorophyllide a => Bacteriochlorophyll a. Bacteriochlorophyll a + 3 NADP+ <=> Geranylgeranyl bacteriochlorophyllide a + 3 NADPH + 3 H+ (R11226, EC 1.3.1.111). Catalysed by geranylgeranyl diphosphate/geranylgeranyl-bacteriochlorophyllide a reductase: CLZ_24195.
  Chlorophyllide => 3-Hydroxyethylchlorophyllide a. Chlorophyllide + H2O <=> 3-Hydroxyethylchlorophyllide a (R09059, EC 4.2.1.165). Catalysed by 3-vinyl bacteriochlorophyllide hydratase: bchF.
  3-Hydroxyethylchlorophyllide a => 3-Hydroxyethylbacteriochlorophyllide a. 3-Hydroxyethylchlorophyllide a + 2 Reduced ferredoxin + ATP + H2O + 2 H+ <=> 3-Hydroxyethylbacteriochlorophyllide a + 2 Oxidized ferredoxin + ADP + Orthophosphate (R09060, EC 1.3.7.15). Catalysed by 3,8-divinyl chlorophyllide a/chlorophyllide a reductase subunit X: CLZ_12445; 3,8-divinyl chlorophyllide a/chlorophyllide a reductase subunit Y: bchY; 3,8-divinyl chlorophyllide a/chlorophyllide a reductase subunit Z: bchZ.
  Chlorophyllide b => Chlorophyll b. Chlorophyllide b + Phytyl diphosphate <=> Chlorophyll b + Diphosphate (R09067, EC 2.5.1.62). Catalysed by chlorophyll/bacteriochlorophyll a synthase: chlG.
  Protochlorophyllide => Chlorophyllide. Chlorophyllide + Oxidized ferredoxin + 2 ADP + 2 Orthophosphate <=> Protochlorophyllide + Reduced ferredoxin + 2 ATP + 2 H2O (R06282, EC 1.3.7.7). Catalysed by light-independent protochlorophyllide reductase subunit L: CLZ_24150; light-independent protochlorophyllide reductase subunit N: CLZ_24165; light-independent protochlorophyllide reductase subunit B: CLZ_24160.
  Fe2+ => Fe3+. Oxygen + 4 Fe2+ + 4 H+ <=> 4 Fe3+ + 2 H2O (R00078, EC 1.16.3.1). Catalysed by bacterioferritin: bfr (CLZ_07030).
  Heme => Heme O. Heme + H2O + trans,trans-Farnesyl diphosphate <=> Heme O + Diphosphate (R07411, EC 2.5.1.141). Catalysed by heme o synthase: CLZ_15050.
  Heme O => Heme A. Heme O + H2O + 2 Acceptor <=> Heme A + 2 Reduced acceptor (R07412, EC 1.17.99.9). Catalysed by heme a synthase: CLZ_07570.
  Heme => Biliverdin-IX-delta + Fe2+. Heme + 3 Reduced acceptor + 3 Oxygen <=> Biliverdin-IX-delta + CO + Fe2+ + 3 Acceptor + 3 H2O (R11816, EC 1.14.99.58). Catalysed by heme oxygenase (biliverdin-IX-beta and delta-forming): CLZ_05200.
  Heme => Biliverdin-IX-beta + Fe2+. Heme + 3 Reduced acceptor + 3 Oxygen <=> Biliverdin-IX-beta + CO + Fe2+ + 3 Acceptor + 3 H2O (R11817, EC 1.14.99.58). Catalysed by heme oxygenase (biliverdin-IX-beta and delta-forming): CLZ_05200.
  Cob(I)alamin => Cobamide coenzyme. ATP + Cob(I)alamin <=> Triphosphate + Cobamide coenzyme (R01492, EC 2.5.1.17). Catalysed by cob(I)alamin adenosyltransferase: CLZ_07910; cob(I)alamin adenosyltransferase: cobO.
  Cobinamide => Adenosyl cobinamide. ATP + Cobinamide <=> Triphosphate + Adenosyl cobinamide (R07268, EC 2.5.1.17). Catalysed by cob(I)alamin adenosyltransferase: CLZ_07910; cob(I)alamin adenosyltransferase: cobO.

Name of this pathway: Porphyrin metabolism - Methylobacterium sp. CLZ
KEGG pathway mecl00860
Class: Metabolism > Metabolism of cofactors and vitamins
